EMBL GEMs Mycobacterium tuberculosis H37Rv: Citric Acid Cycle
Organism: Mycobacterium tuberculosis H37Rv
15 reactions and 26 genes.
The model file names no subsystems; reactions are grouped by the subsystem or pathway that their identifiers have in BiGG, VMH, KEGG or MetaCyc, so a group may be only a fragment of its pathway.

- CoA + S Succinyldihydrolipoamide => Succinyl-CoA + Dihydrolipoamide in the cytosol. Oxoglutarate dehydrogenase (dihydrolipoamide S-succinyltransferase) (EC 2.3.1.61), encoded by dlaT.
- ATP + CoA + Succinate <=> ADP + Phosphate + Succinyl-CoA in the cytosol. Succinyl-CoA synthetase (ADP-forming) (EC 6.2.1.5), encoded by sucC and sucD.
- FADH2 + Fumarate => FAD + Succinate in the cytosol. FRD (EC 1.3.5.1), encoded by frdA and frdB and frdC and frdD.
- 2-Demethylmenaquinol 8 + Fumarate => 2-Demethylmenaquinone 8 + Succinate in the cytosol. Fumarate reductase (EC 1.3.99.1), encoded by (Rv0247c and sdhC and sdhD and sdhA) or (Rv0248c and sdhC and sdhD and sdhA) or (sdhC and sdhD and sdhA and sdhB).
- Fumarate + H2O <=> L-Malate in the cytosol. Fumarase (EC 4.2.1.2), encoded by fum.
- L-Malate + NAD+ <=> H+ + NADH + Oxaloacetate in the cytosol. Malate dehydrogenase (EC 1.1.1.37), encoded by mdh.
- Acetyl-CoA + H2O + Oxaloacetate => Citrate + CoA + H+ in the cytosol. Citrate synthase (EC 2.3.3.3), encoded by citA or gltA2 or prpC.
- Citrate <=> Isocitrate in the cytosol. Aconitase (EC 4.2.1.3), encoded by acn.
- Isocitrate + NADP+ <=> 2-Oxoglutarate + CO2 + NADPH in the cytosol. Isocitrate dehydrogenase (NADP) (EC 1.1.1.42), encoded by icd2 or icd1.
- 2-Oxoglutarate + H+ => CO2 + Succinic semialdehyde in the cytosol. 2 oxoglutarate decarboxylase (EC 4.1.1.71), encoded by Rv1248c.
- Citrate => Acetate + Oxaloacetate in the cytosol. Citrate lyase (EC 4.1.3.6), encoded by Rv2075c or citE.
- L-Malate + Ubiquinone-8 => Oxaloacetate + Ubiquinol-8 in the cytosol. Malate dehydrogenase (ubiquinone 8 as acceptor), encoded by mqo.
- L-Malate + Menaquinone 8 => Menaquinol 8 + Oxaloacetate in the cytosol. Malate dehydrogenase (menaquinone 8 as acceptor), encoded by mqo.
- Fumarate + Menaquinol 8 => Menaquinone 8 + Succinate in the cytosol. Fumarate reductase, encoded by (Rv0247c and sdhC and sdhD and sdhA) or (Rv0248c and sdhC and sdhD and sdhA) or (sdhC and sdhD and sdhA and sdhB).
- FADH2 + Fumarate => FAD + Succinate in the cytosol. Succinate dehydrogenase (EC 1.3.5.1), encoded by Rv3359 or (Rv0247c and sdhC and sdhD and sdhA) or (Rv0248c and sdhC and sdhD and sdhA) or (sdhC and sdhD and sdhA and sdhB).